GCA_900637515.1 (dienerlab/2026_strain_course): formaldehyde assimilation II (assimilatory RuMP Cycle)
Organism: an organism or community that the file does not name
23 reactions and 4 genes.

reaction | equation | compartment | EC | gene rule | PMID
D-Ribulose-5-phosphate 3-epimerase | D-Ribulose5-phosphate <-> D-Xylulose5-phosphate | cytosol | 5.1.3.1 | LR134375_1_1050 | -
ATP:Sedoheptulose 7-phosphate 1-phosphotransferase | ATP + Sedoheptulose7-phosphate -> H+ + ADP + Sedoheptulose 1,7-bisphosphate | cytosol | 2.7.1.11 | LR134375_1_787 | -
Sedoheptulose 1,7-bisphosphate D-glyceraldehyde-3-phosphate-lyase | Sedoheptulose 1,7-bisphosphate <-> Glycerone-phosphate + D-Erythrose4-phosphate | cytosol | 4.1.2.13 | LR134375_1_708 | -
D-fructose-1,6-bisphosphate D-glyceraldehyde-3-phosphate-lyase (glycerone-phosphate-forming) | D-fructose-1,6-bisphosphate <-> Glycerone-phosphate + Glyceraldehyde3-phosphate | cytosol | 4.1.2.13 | LR134375_1_708 | -
D-Fructose 1-phosphate D-glyceraldehyde-3-phosphate-lyase | D-fructose-1-phosphate <-> Glycerone-phosphate + D-Glyceraldehyde | cytosol | 4.1.2.13 | LR134375_1_708 | -
beta-D-fructose-1,6-bisphosphate D-glyceraldehyde-3-phosphate-lyase (glycerone-phosphate-forming) | 1,6-di-O-phosphonato-beta-D-fructofuranose <-> Glycerone-phosphate + Glyceraldehyde3-phosphate | cytosol | 4.1.2.13 | LR134375_1_708 | -
sedoheptulose-7-phosphate:D-glyceraldehyde-3-phosphate glyceronetransferase | Glyceraldehyde3-phosphate + Sedoheptulose7-phosphate <-> D-fructose-6-phosphate + D-Erythrose4-phosphate | cytosol | 2.2.1.2 | LR134375_1_1374 | -
ATP:D-fructose-6-phosphate 1-phosphotransferase | ATP + D-fructose-6-phosphate -> H+ + ADP + D-fructose-1,6-bisphosphate | cytosol | 2.7.1.11 | LR134375_1_787 | -
CTP:D-fructose-6-phosphate 1-phosphotransferase | CTP + D-fructose-6-phosphate -> H+ + CDP + D-fructose-1,6-bisphosphate | cytosol | 2.7.1.11 | LR134375_1_787 | -
UTP:D-fructose-6-phosphate 1-phosphotransferase | UTP + D-fructose-6-phosphate -> H+ + UDP + D-fructose-1,6-bisphosphate | cytosol | 2.7.1.11 | LR134375_1_787 | -
ITP:D-fructose-6-phosphate 1-phosphotransferase | ITP + D-fructose-6-phosphate -> H+ + IDP + D-fructose-1,6-bisphosphate | cytosol | 2.7.1.11 | LR134375_1_787 | -
CTP:Sedoheptulose 7-phosphate 1-phosphotransferase | CTP + Sedoheptulose7-phosphate -> H+ + CDP + Sedoheptulose 1,7-bisphosphate | cytosol | 2.7.1.11 | LR134375_1_787 | -
UTP:Sedoheptulose 7-phosphate 1-phosphotransferase | UTP + Sedoheptulose7-phosphate -> H+ + UDP + Sedoheptulose 1,7-bisphosphate | cytosol | 2.7.1.11 | LR134375_1_787 | -
ITP:Sedoheptulose 7-phosphate 1-phosphotransferase | ITP + Sedoheptulose7-phosphate -> H+ + IDP + Sedoheptulose 1,7-bisphosphate | cytosol | 2.7.1.11 | LR134375_1_787 | -
ATP:D-tagatose-6-phosphate 1-phosphotransferase | ATP + D-Tagatose 6-phosphate -> H+ + ADP + D-Tagatose 1,6-biphosphate | cytosol | 2.7.1.56 | LR134375_1_787 | -
CTP:D-Tagatose 6-phosphate 1-phosphotransferase | CTP + D-Tagatose 6-phosphate -> H+ + CDP + D-Tagatose 1,6-biphosphate | cytosol | 2.7.1.11 | LR134375_1_787 | -
UTP:D-Tagatose 6-phosphate 1-phosphotransferase | UTP + D-Tagatose 6-phosphate -> H+ + UDP + D-Tagatose 1,6-biphosphate | cytosol | 2.7.1.11 | LR134375_1_787 | -
ITP:D-Tagatose 6-phosphate 1-phosphotransferase | ITP + D-Tagatose 6-phosphate -> H+ + IDP + D-Tagatose 1,6-biphosphate | cytosol | 2.7.1.11 | LR134375_1_787 | -
CTP:D-fructose-6-phosphate 1-phosphotransferase | CTP + 6-O-phosphonato-beta-D-fructofuranose -> H+ + CDP + 1,6-di-O-phosphonato-beta-D-fructofuranose | cytosol | 2.7.1.11 | LR134375_1_787 | -
UTP:D-fructose-6-phosphate 1-phosphotransferase | UTP + 6-O-phosphonato-beta-D-fructofuranose -> H+ + UDP + 1,6-di-O-phosphonato-beta-D-fructofuranose | cytosol | 2.7.1.11 | LR134375_1_787 | -
ITP:D-fructose-6-phosphate 1-phosphotransferase | ITP + 6-O-phosphonato-beta-D-fructofuranose -> H+ + IDP + 1,6-di-O-phosphonato-beta-D-fructofuranose | cytosol | 2.7.1.11 | LR134375_1_787 | -
ATP:D-fructose-6-phosphate 1-phosphotransferase | ATP + 6-O-phosphonato-beta-D-fructofuranose -> H+ + ADP + 1,6-di-O-phosphonato-beta-D-fructofuranose | cytosol | 2.7.1.11 | LR134375_1_787 | -
Ribulose Phosphate 3 Epimerase | L-ribulose-5-phosphate <-> L-Xylulose 5-phosphate | cytosol | 5.1.3.1 | LR134375_1_1050 | -

Genes: LR134375_1_787, LR134375_1_708, LR134375_1_1050, LR134375_1_1374